Citrate cycle (TCA cycle) in Pantoea ananatis (strain LMG 20103)
Subsystem of Path2Models BMID000000140374, a genome-scale metabolic model of Pantoea ananatis (strain LMG 20103). It holds 25 reactions and 31 genes.
The model assigns no subsystems; reactions are grouped by the KEGG pathway of their KEGG reaction, so a group may be only a fragment of its pathway. Arrows are two-way because the pipeline did not curate directions.

1. oxalosuccinate carboxy-lyase (2-oxoglutarate-forming) (MNXR5404_i), EC 1.1.1.41, 1.1.1.42, 4.1.1.-
   H(+) + oxalatosuccinate(3-) <-> CO(2) + 2-oxoglutarate  (intracellular)
   Genes: PANA_1518

2. R00621 (MNXR59171_i), EC 1.2.4.2
   2 H(+) + 2-oxoglutarate + Thiamine diphosphate <-> CO(2) + 3-Carboxy-1-hydroxypropyl-ThPP  (intracellular)
   Genes: PANA_1175 or PANA_0745 or PANA_1176

3. R03316 (MNXR59473_i), EC 1.2.4.2
   [Dihydrolipoyllysine-residue succinyltransferase] S-succinyldihydrolipoyllysine + Thiamine diphosphate <-> 3-Carboxy-1-hydroxypropyl-ThPP + Enzyme N6-(lipoyl)lysine  (intracellular)
   Genes: PANA_1175 or PANA_0745 or PANA_1176

4. R03270 (MNXR59470_i), EC 1.2.4.1
   H(+) + [Dihydrolipoyllysine-residue acetyltransferase] S-acetyldihydrolipoyllysine + Thiamine diphosphate <-> 2-Hydroxyethyl-ThPP + Enzyme N6-(lipoyl)lysine  (intracellular)
   Genes: PANA_0743 or PANA_0744 or PANA_0745

5. pyruvate:thiamin diphosphate acetaldehydetransferase (decarboxylating) (MNXR59103_i), EC 1.2.4.1, 2.2.1.6, 4.1.1.1
   H(+) + H(+) + pyruvate + Thiamine diphosphate <-> CO(2) + 2-Hydroxyethyl-ThPP  (intracellular)
   Genes: PANA_0743 or PANA_0707 or PANA_0708 or PANA_3828 or PANA_3829 or PANA_3969 or PANA_0744 or PANA_0745

6. ATP:oxaloacetate carboxy-lyase (transphosphorylating;phosphoenolpyruvate-forming) (MNXR4383_i), EC 4.1.1.49
   CO(2) + ADP + phosphoenolpyruvate <-> ATP + oxaloacetate  (intracellular)
   Genes: PANA_3680 or PANA_3845

7. acetyl-CoA:oxaloacetate C-acetyltransferase (thioester-hydrolysing) (MNXR1298_i), EC 2.3.3.1, 2.3.3.3, 4.1.3.7
   H2O + acetyl-CoA(4-) + oxaloacetate <-> H(+) + CoA + citrate  (intracellular)
   Genes: PANA_1170 or MetaCyc_GJNK_1215_MONOMER

8. citrate hydro-lyase (cis-aconitate-forming) (MNXR443_i), EC 4.2.1.3, 4.2.1.4
   H2O + cis-aconitate(3-) <-> citrate  (intracellular)
   Genes: PANA_0748 or PANA_2053 or MetaCyc_GJNK_776_MONOMER

9. acetyl-CoA:oxaloacetate C-acetyltransferase [(pro-S)-carboxymethyl-forming, ADP-phosphorylating] (MNXR389_i), EC 2.3.3.8, 4.1.3.6
   CoA + citrate + ATP <-> acetyl-CoA(4-) + oxaloacetate + ADP + phosphate  (intracellular)
   Genes: PANA_1170

10. acetyl-CoA:enzyme N6-(dihydrolipoyl)lysine S-acetyltransferase (MNXR15075_i), EC 2.3.1.12
   dihydrolipoylprotein + acetyl-CoA(4-) <-> CoA + [Dihydrolipoyllysine-residue acetyltransferase] S-acetyldihydrolipoyllysine  (intracellular)
   Genes: PANA_0744 or PANA_0743 or PANA_0745

11. pyruvate:ferredoxin 2-oxidoreductase (CoA-acetylating) (MNXR56605_i), EC 1.2.7.-, 1.2.7.1
   H(+) + CO(2) + reduced ferredoxin + acetyl-CoA(4-) <-> CoA + oxidized ferredoxin + pyruvate  (intracellular)
   Genes: PANA_0743 or PANA_0744 or PANA_0745 or PANA_1347

12. 2-oxoglutarate:ferredoxin oxidoreductase (decarboxylating) (MNXR3972_i), EC 1.2.7.3
   2 H(+) + CO(2) + 2 reduced ferredoxin + succinyl-CoA(5-) <-> CoA + 2 oxidized ferredoxin + 2-oxoglutarate  (intracellular)
   Genes: PANA_0745 or PANA_1175 or PANA_1176

13. Isocitrate:NAD+ oxidoreductase (decarboxylating) (MNXR31728_i), EC 1.1.1.286, 1.1.1.41
   NAD(+) + isocitrate(3-) <-> NADH(2-) + CO(2) + 2-oxoglutarate  (intracellular)
   Genes: PANA_1518

14. GTP:oxaloacetate carboxy-lyase (adding GTP;phosphoenolpyruvate-forming) (MNXR55831_i), EC 4.1.1.32
   H(+) + oxaloacetate + GTP <-> CO(2) + GDP(2-) + phosphoenolpyruvate  (intracellular)
   Genes: PANA_3680 or PANA_3845

15. ITP:oxaloacetate carboxy-lyase (adding ITP; phosphoenolpyruvate-forming) (MNXR57656_i), EC 4.1.1.32, 4.1.1.49
   H(+) + CO(2) + phosphoenolpyruvate + IDP <-> ITP(3-) + oxaloacetate  (intracellular)
   Genes: PANA_3680 or PANA_3845

16. Succinate:CoA ligase (IDP-forming) (MNXR59181_i), EC 6.2.1.4
   H(+) + phosphate + IDP + succinyl-CoA(5-) <-> CoA + succinate(2-) + ITP(3-)  (intracellular)
   Genes: PANA_1177 or PANA_1179

17. Succinate:CoA ligase (ADP-forming) (MNXR4958_i), EC 6.2.1.4, 6.2.1.5
   ADP + phosphate + succinyl-CoA(5-) <-> CoA + succinate(2-) + ATP  (intracellular)
   Genes: PANA_1177 or PANA_1179

18. Succinate:CoA ligase (GDP-forming) (MNXR55927_i), EC 6.2.1.4
   H(+) + CoA + succinate(2-) + GTP <-> GDP(2-) + phosphate + succinyl-CoA(5-)  (intracellular)
   Genes: PANA_1177 or PANA_1179

19. succinyl-CoA:enzyme N6-(dihydrolipoyl)lysine S-succinyltransferase (MNXR15076_i), EC 2.3.1.61
   dihydrolipoylprotein + succinyl-CoA(5-) <-> CoA + [Dihydrolipoyllysine-residue succinyltransferase] S-succinyldihydrolipoyllysine  (intracellular)
   Genes: PANA_1176 or PANA_0745 or PANA_1175

20. Succinate:ubiquinone oxidoreductase (MNXR35686_i), EC 1.3.5.1
   succinate(2-) + Ubiquinone <-> Ubiquinol + fumarate(2-)  (intracellular)
   Genes: PANA_1171 or PANA_1172 or PANA_1173 or PANA_1174 or PANA_4117

21. (S)-malate hydro-lyase (fumarate-forming) (MNXR2338_i), EC 4.2.1.2
   H2O + fumarate(2-) <-> (S)-malate  (intracellular)
   Genes: PANA_1833 or PANA_4119 or MetaCyc_GJNK_1890_MONOMER

22. (S)-malate:NAD+ oxidoreductase (MNXR3464_i), EC 1.1.1.299, 1.1.1.37, 1.1.1.38
   H(+) + NADH(2-) + oxaloacetate <-> NAD(+) + (S)-malate  (intracellular)
   Genes: PANA_3548 or MetaCyc_GJNK_383_MONOMER

23. enzyme N6-(dihydrolipoyl)lysine:NAD+ oxidoreductase (MNXR60456_i), EC 1.8.1.4
   H(+) + NADH(2-) + Enzyme N6-(lipoyl)lysine <-> dihydrolipoylprotein + NAD(+)  (intracellular)
   Genes: PANA_0745 or PANA_1175 or PANA_1176 or PANA_0743 or PANA_0744

24. Isocitrate:NADP+ oxidoreductase (MNXR35657_i), EC 1.1.1.42
   H(+) + oxalatosuccinate(3-) + NADPH <-> NADP(+) + isocitrate(3-)  (intracellular)
   Genes: PANA_1518

25. isocitrate hydro-lyase (cis-aconitate-forming) (MNXR30609_i), EC 4.2.1.3
   H2O + cis-aconitate(3-) <-> isocitrate(3-)  (intracellular)
   Genes: PANA_0748 or PANA_2053

Genes: PANA_0743, PANA_0707, PANA_0708, PANA_3828, PANA_3829, PANA_3969, PANA_0744, PANA_0745, PANA_1175, PANA_1176, PANA_3680, PANA_3845, PANA_1177, PANA_1179, PANA_1518, PANA_1833, PANA_4119, MetaCyc_GJNK_1890_MONOMER, PANA_0748, PANA_2053, MetaCyc_GJNK_776_MONOMER, PANA_1170, MetaCyc_GJNK_1215_MONOMER, PANA_3548, MetaCyc_GJNK_383_MONOMER, PANA_1347, PANA_1171, PANA_1172, PANA_1173, PANA_1174, PANA_4117